One subsystem of AGORA2 Acinetobacter baumannii WC A 694, a genome-scale metabolic model of Acinetobacter baumannii WC A 694, version 2.01: 3 reactions and 3 genes.

reaction | equation | compartment | EC | gene rule | PMID
6, 7-Dihydropteridine Reductase | 6,7-dihydrobiopterin + proton + Nicotinamide adenine dinucleotide - reduced -> Nicotinamide adenine dinucleotide + 5,6,7,8-tetrahydrobiopterin | cytosol | 1.5.1.34 | ACINWCA694_RS13610 or ACINWCA694_RS22375 | -
GTP Cyclohydrolase I | GTP + Water -> 7,8-dihydroneopterin 3-triphosphate(4-) + Formate + proton | cytosol | 3.5.4.16 | 903925.3.1122_1.peg | -
NADPH:6, 7-Dihydropteridine Oxidoreductase Ec:1.5.1.34 | 6,7-dihydrobiopterin + proton + Nicotinamide adenine dinucleotide phosphate - reduced -> Nicotinamide adenine dinucleotide phosphate + 5,6,7,8-tetrahydrobiopterin | cytosol | - | ACINWCA694_RS13610 or ACINWCA694_RS22375 | -

Subsystem: Tetrahydrobiopterin metabolism